AGORA2 Klebsiella pneumoniae subsp pneumoniae DSM 30104: Histidine metabolism
Organism: Klebsiella pneumoniae subsp pneumoniae DSM 30104
19 reactions and 42 genes.
Reactions are grouped by the subsystem they have in other AGORA2 strains.

1. ATP phosphoribosyltransferase, EC 2.4.2.17
   ATP + 5-Phospho-alpha-D-ribose 1-diphosphate → Diphosphate + 1-(5-Phosphoribosyl)-ATP  (cytoplasm)
   Genes: UUU_RS05755 or WP_004148998.1
   MetaNetX MNXR68424

2. phosphoribosyl-ATP pyrophosphatase, EC 3.6.1.31
   H2O + 1-(5-Phosphoribosyl)-ATP → H+ + Diphosphate + 1-(5-Phosphoribosyl)-AMP  (cytoplasm)
   Genes: UUU_RS0121135 and (UUU_RS0121135 or UUU_RS28675)
   MetaNetX MNXR4426

3. phosphoribosyl-AMP cyclohydrolase, EC 3.5.4.19
   H2O + 1-(5-Phosphoribosyl)-AMP → 1-(5-Phosphoribosyl)-5-[(5-phosphoribosylamino)methylideneamino]imidazole-4-carboxamide  (cytoplasm)
   Genes: (UUU_RS28675 or UUU_RS0121135) and UUU_RS0121135
   MetaNetX MNXR4424

4. 1-(5-phosphoribosyl)-5-[(5-phosphoribosylamino)methylideneamino)imidazole-4-carboxamide isomerase, EC 5.3.1.16
   1-(5-Phosphoribosyl)-5-[(5-phosphoribosylamino)methylideneamino]imidazole-4-carboxamide ⇌ 5-[(5-phospho-1-deoxyribulos-1-ylamino)methylideneamino]-1-(5-phosphoribosyl)imidazole-4-carboxamide  (cytoplasm)
   Genes: UUU_RS0121125 or WP_023341928.1
   MetaNetX MNXR4439

5. Imidazole-glycerol-3-phosphate synthase, EC 2.4.2.-
   L-glutamine + 5-[(5-phospho-1-deoxyribulos-1-ylamino)methylideneamino]-1-(5-phosphoribosyl)imidazole-4-carboxamide → 5-Amino-1-(5-Phospho-D-ribosyl)imidazole-4-carboxamide + D-erythro-1-(Imidazol-4-yl)glycerol 3-phosphate + L-glutamate + H+  (cytoplasm)
   Genes: UUU_RS0121120 and (WP_004180497.1 or UUU_RS0121130)
   MetaNetX MNXR31741

6. imidazoleglycerol-phosphate dehydratase, EC 4.2.1.19
   D-erythro-1-(Imidazol-4-yl)glycerol 3-phosphate → H2O + 3-(Imidazol-4-yl)-2-oxopropyl phosphate  (cytoplasm)
   Genes: UUU_RS05740
   MetaNetX MNXR3090

7. Histidinol-phosphate aminotransferase (EC 2.6.1.9)
   2-Oxoglutarate + L-Histidinol phosphate ⇌ L-glutamate + 3-(Imidazol-4-yl)-2-oxopropyl phosphate  (cytoplasm)
   Genes: (UUU_RS05745 or WP_004149000.1) and unknown gene
   MetaNetX MNXR31722

8. histidinol-phosphatase, EC 3.1.3.15
   H2O + L-Histidinol phosphate → L-Histidinol + phosphate  (cytoplasm)
   Genes: UUU_RS05740
   MetaNetX MNXR2969

9. histidinol dehydrogenase, EC 1.1.1.23
   H2O + L-Histidinol + 2 NAD+ → 3 H+ + L-histidine + 2 NADH  (cytoplasm)
   Genes: WP_004148999.1 or UUU_RS05750
   MetaNetX MNXR2968

10. Histidase, EC 4.3.1.3
   L-histidine → Ammonium + Urocanate  (cytoplasm)
   Genes: UUU_RS09850 or WP_004147671.1
   MetaNetX MNXR83116

11. Urocanase, EC 4.2.1.49
   H2O + Urocanate → 4-Imidazolone-5-propanoate  (cytoplasm)
   Genes: WP_004151699.1 or UUU_RS09855
   KEGG R02914; MetaNetX MNXR105150

12. Imidazolonepropionase, EC 3.5.2.7
   4-Imidazolone-5-propanoate + H2O → N-Formimidoyl-L-glutamate + H+  (cytoplasm)
   Genes: UUU_RS09870 or WP_004151697.1 or WP_004176596.1 or UUU_RS09170
   Rhea 23663; KEGG R02288; MetaNetX MNXR100896

13. formimidoylglutamase, EC 3.5.3.8
   N-Formimidoyl-L-glutamate + H2O + H+ → Formamide + L-glutamate  (cytoplasm)
   Genes: UUU_RS09865 or UUU_RS0126355
   MetaNetX MNXR33152

14. Histidine Decarboxylase, EC 4.1.1.22, 4.1.1.28
   H+ + L-histidine → CO2 + Histamine  (cytoplasm)
   Genes: WP_025861519.1 or UUU_RS01115
   Rhea 20843; KEGG R01167; MetaNetX MNXR100581

15. L-histidinol:NAD+ oxidoreductase
   L-Histidinol + NAD+ ⇌ H+ + L-Histidinal + NADH  (cytoplasm)
   Genes: WP_004148999.1 or UUU_RS05750 or WP_004148999.1 or UUU_RS05750
   MetaNetX MNXR58251

16. L-histidinal:NAD+ oxidoreductase
   H2O + L-Histidinal + NAD+ → 2 H+ + L-histidine + NADH  (cytoplasm)
   Genes: WP_004148999.1 or UUU_RS05750 or UUU_RS05750 or WP_004148999.1
   MetaNetX MNXR59227

17. Imidazole Acetaldeyde Dehydrogenase, EC 1.2.1.3
   H2O + imidazole-4-acetaldehyde + NAD+ → 2 H+ + imidazol-4-ylacetate + NADH  (cytoplasm)
   Genes: WP_004140136.1 or WP_002901243.1 or UUU_RS10600 or WP_004149795.1 or WP_025862110.1 or WP_004147962.1 or WP_032443971.1 or WP_004147455.1 or UUU_RS03390 or UUU_RS04380 or WP_004143947.1 or WP_025861995.1
   Rhea 31062; KEGG R04065; MetaNetX MNXR95745

18. iad[c] amidohydrolase, EC 3.5.1.4
   H2O + Indole-3-acetamide → indole-3-acetate + Ammonium  (cytoplasm)
   Genes: UUU_RS0115185 or UUU_RS0116375
   MetaNetX MNXR81679

19. N-Formyl-L-aspartate amidohydrolase
   H2O + N-Formyl-L-aspartate ⇌ L-aspartate + Formate  (cytoplasm)
   Genes: UUU_RS0117895 or WP_002898927.1

Genes: UUU_RS05755, WP_004148998.1, UUU_RS09865, UUU_RS0126355, UUU_RS09850, WP_004147671.1, WP_025861519.1, UUU_RS01115, WP_004148999.1, UUU_RS05750, UUU_RS05740, UUU_RS05745, WP_004149000.1, UUU_RS0121120, WP_004180497.1, UUU_RS0121130, WP_004140136.1, WP_002901243.1, UUU_RS10600, WP_004149795.1, WP_025862110.1, WP_004147962.1, WP_032443971.1, WP_004147455.1, UUU_RS03390, UUU_RS04380, WP_004143947.1, WP_025861995.1, UUU_RS0115185, UUU_RS0116375, UUU_RS09870, WP_004151697.1, WP_004176596.1, UUU_RS09170, UUU_RS0117895, WP_002898927.1, UUU_RS28675, UUU_RS0121135, UUU_RS0121125, WP_023341928.1, WP_004151699.1, UUU_RS09855